One subsystem of AGORA 1.03 Slackia piriformis YIT 12062, a genome-scale metabolic model of Slackia piriformis YIT 12062: 18 reactions and 2 genes.

1. Hydrolysis of L-alanyl-L-aspartate
   L-alanyl-L-aspartate + H2O <-> L-alanine + L-aspartate(1-)  (cytosol)
   Genes: g.27488.CDS.1505 or g.27488.CDS.1202

2. Hydrolysis of L-alanyl-L-glutamine
   L-alanyl-L-glutamine + H2O <-> L-alanine + L-glutamine  (cytosol)
   Genes: g.27488.CDS.1505 or g.27488.CDS.1202

3. Hydrolysis of L-alanyl-L-glutamate
   L-alanyl-L-glutamate + H2O <-> L-alanine + L-glutamate(1-)  (cytosol)
   Genes: g.27488.CDS.1505 or g.27488.CDS.1202

4. Hydrolysis of L-alanylglycine
   L-alanylglycine + H2O <-> L-alanine + Glycine  (cytosol)
   Genes: g.27488.CDS.1505 or g.27488.CDS.1202

5. Hydrolysis of L-alanyl-L-histidine
   L-alanyl-L-histidine + H2O <-> L-alanine + L-histidine  (cytosol)
   Genes: g.27488.CDS.1505 or g.27488.CDS.1202

6. Hydrolysis of L-alanyl-L-leucine
   L-alanyl-L-leucine + H2O <-> L-alanine + L-leucine  (cytosol)
   Genes: g.27488.CDS.1505 or g.27488.CDS.1202

7. Hydrolysis of L-alanyl-L-threonine
   L-alanyl-L-threonine + H2O <-> L-alanine + L-threonine  (cytosol)
   Genes: g.27488.CDS.1505 or g.27488.CDS.1202

8. Hydrolysis of L-methionyl-L-alanine
   H2O + L-methionyl-L-alanine <-> L-alanine + L-methionine  (cytosol)
   Genes: g.27488.CDS.1505 or g.27488.CDS.1202

9. Hydrolysis of Glycyl-L-methionine
   Glycyl-L-methionine + H2O <-> Glycine + L-methionine  (cytosol)
   Genes: g.27488.CDS.1505 or g.27488.CDS.1202

10. Hydrolysis of Glycyl-L-asparagine
   Glycyl-L-asparagine + H2O <-> L-asparagine + Glycine  (cytosol)
   Genes: g.27488.CDS.1505 or g.27488.CDS.1202

11. Hydrolysis of Glycyl-L-aspartate
   Glycyl-L-aspartate + H2O <-> L-aspartate(1-) + Glycine  (cytosol)
   Genes: g.27488.CDS.1505 or g.27488.CDS.1202

12. Hydrolysis of Glycyl-L-glutamine
   Glycyl-L-glutamine + H2O <-> L-glutamine + Glycine  (cytosol)
   Genes: g.27488.CDS.1505 or g.27488.CDS.1202

13. Hydrolysis of Glycyl-L-glutamate
   Glycyl-L-glutamate + H2O <-> L-glutamate(1-) + Glycine  (cytosol)
   Genes: g.27488.CDS.1505 or g.27488.CDS.1202

14. Hydrolysis of Glycylleucine, EC 3.4.11.2
   Glycylleucine + H2O <-> Glycine + L-leucine  (cytosol)
   Genes: g.27488.CDS.1505 or g.27488.CDS.1202

15. Hydrolysis of Glycylphenylalanine, EC 3.4.11.2, 3.4.13
   Glycylphenylalanine + H2O <-> Glycine + L-phenylalanine  (cytosol)
   Genes: g.27488.CDS.1505 or g.27488.CDS.1202

16. Hydrolysis of Prolylglycine, EC 3.4.13.18
   Glycylproline + H2O <-> Glycine + L-proline  (cytosol)
   Genes: g.27488.CDS.1505 or g.27488.CDS.1202

17. Hydrolysis of Glycyl-L-tyrosine
   Glycyl-L-tyrosine + H2O <-> Glycine + L-tyrosine  (cytosol)
   Genes: g.27488.CDS.1505 or g.27488.CDS.1202

18. Gly-Cys aminopeptidase
   Gly-Cys + H2O -> L-cysteine + Glycine  (cytosol)
   Genes: g.27488.CDS.1505 or g.27488.CDS.1202

Subsystem: Peptide metabolism